Threonine and Lysine Metabolism in an organism or community that the file does not name
Subsystem of iCTH665 (maranasgroup/iCTH669), a genome-scale metabolic model of an organism or community that the file does not name. It holds 8 reactions and 11 genes.
The model file names no subsystems; reactions are grouped by the subsystem or pathway that their identifiers have in BiGG, VMH, KEGG or MetaCyc, so a group may be only a fragment of its pathway.

- L Aspartate c + ATP_c → 4 Phospho L aspartate c + ADP_c in the cytosol. Aspartate kinase (EC 2.7.2.4), encoded by GenBank_aspartate_kinase_Clo1313_0873. Rhea 23776, 23777, 23778, 23779; KEGG R00480; MetaNetX MNXR861.
- L Aspartate4 semialdehyde c + NADP_c + Phosphate_c ⇌ 4 Phospho L aspartate c + H plus c + NADPH_c in the cytosol. Aspartate-semialdehyde dehydrogenase (EC 1.2.1.11), encoded by GenBank_aspartate__semialdehyde_dehydrogenase_Clo1313_1255. Rhea 24284, 24285, 24286, 24287; KEGG R02291; MetaNetX MNXR832.
- meso 2 6 Diaminopimelate c + H plus c → CO2_c + L Lysine c in the cytosol. Diaminopimelate decarboxylase (EC 4.1.1.20), encoded by GenBank_diaminopimelate_decarboxylase_Clo1313_1540. Rhea 15101, 15102, 15103, 15104; KEGG R00451; MetaNetX MNXR1430.
- H plus c + L Lysine c → Cadaverine_c + CO2_c in the cytosol. Lysine decarboxylase (EC 4.1.1.18), encoded by GenBank_Orn/Lys/Arg_decarboxylase_major_region_Clo1313_2592 or GenBank_Orn/Lys/Arg_decarboxylase_major_region_Clo1313_2766. KEGG R00462.
- LL 2 6 Diaminopimelate c ⇌ meso 2 6 Diaminopimelate c in the cytosol. Diaminopimelate epimerase (EC 5.1.1.7), encoded by GenBank_diaminopimelate_epimerase_Clo1313_0651. Rhea 15393, 15394, 15395, 15396; KEGG R02735; MetaNetX MNXR1432.
- 2 Oxoglutarate c + N Succinyl L 2 6 diaminopimelate c ⇌ L Glutamate c + N Succinyl L 2 amino 6 oxopimelate c in the cytosol. Succinyldiaminopimelate transaminase (EC 2.6.1.17), encoded by GenBank_acetylornithine_and_succinylornithine_aminotransferase_Clo1313_2558. Rhea 11960, 11961, 11962, 11963; KEGG R04475; MetaNetX MNXR32377.
- ATP_c + L Homoserine c → ADP_c + H plus c + O Phospho L homoserine c in the cytosol. Homoserine kinase (EC 2.7.1.39), encoded by GenBank_proposed_homoserine_kinase_Clo1313_0966 or GenBank_phosphoglycerate_mutase,_2,3__bisphosphoglycerate__independent_Clo1313_2092 or GenBank_metalloenzyme_domain_protein_Clo1313_2745. KEGG R01771.
- H2O_c + O Phospho L homoserine c → Phosphate_c + L Threonine c in the cytosol. Threonine synthase (EC 4.2.3.1), encoded by GenBank_threonine_synthase_Clo1313_0867. Rhea 10840, 10841, 10842, 10843; KEGG R01466; MetaNetX MNXR5064.

Genes: GenBank_diaminopimelate_decarboxylase_Clo1313_1540, GenBank_Orn/Lys/Arg_decarboxylase_major_region_Clo1313_2592, GenBank_Orn/Lys/Arg_decarboxylase_major_region_Clo1313_2766, GenBank_aspartate_kinase_Clo1313_0873, GenBank_threonine_synthase_Clo1313_0867, GenBank_aspartate__semialdehyde_dehydrogenase_Clo1313_1255, GenBank_diaminopimelate_epimerase_Clo1313_0651, GenBank_acetylornithine_and_succinylornithine_aminotransferase_Clo1313_2558, GenBank_proposed_homoserine_kinase_Clo1313_0966, GenBank_phosphoglycerate_mutase,_2,3__bisphosphoglycerate__independent_Clo1313_2092, GenBank_metalloenzyme_domain_protein_Clo1313_2745